One subsystem of AGORA2 Escherichia coli ARS4 2123, a genome-scale metabolic model of Escherichia coli ARS4 2123, version 2.01: 3 reactions and 1 gene.

- 3-Fluorocyclohexadiene-cis,cis-1,2-diol-1-carboxylate + Nicotinamide adenine dinucleotide => 3-Fluorocatechol + Carbon dioxide + Nicotinamide adenine dinucleotide - reduced in the cytosol. 3-fluorocyclohexadiene-cis,cis-1,2-diol-1-carboxylate:NAD+oxidoreductase (decarboxylating), encoded by WP_000347657.1.
- 4-Fluorocyclohexadiene-cis,cis-1,2-diol-1-carboxylate + Nicotinamide adenine dinucleotide <=> 4-Fluorocatechol + Carbon dioxide + Nicotinamide adenine dinucleotide - reduced in the cytosol. 4-fluorocyclohexadiene-cis,cis-1,2-diol-1-carboxylate:NAD+oxidoreductase (decarboxylating), encoded by WP_000347657.1.
- 5-Fluorocyclohexadiene-cis,cis-1,2-diol-1-carboxylate + Nicotinamide adenine dinucleotide <=> 4-Fluorocatechol + Carbon dioxide + Nicotinamide adenine dinucleotide - reduced in the cytosol. 5-Fluorocyclohexadiene-cis,cis-1,2-diol-1-carboxylate:NAD+oxidoreductase (decarboxylating), encoded by WP_000347657.1.

Subsystem: Fluorobenzoate degradation